Path2Models BMID000000140254: Chloroalkane and chloroalkene degradation
Organism: Halobacterium salinarum (strain ATCC 700922 / JCM 11081 / NRC-1)
5 reactions and 3 genes.
The model assigns no subsystems; reactions are grouped by the KEGG pathway of their KEGG reaction, so a group may be only a fragment of its pathway. Arrows are two-way because the pipeline did not curate directions.

1. trans-3-Chloro-2-propene-1-ol:NAD+ oxidoreductase, EC 1.1.1.1
   H(+) + NADH(2-) + trans-3-Chloroallyl aldehyde ⇌ 3-chloroprop-2-en-1-ol + NAD(+)  (intracellular)
   Genes: VNG_RS10245 [VNG2617G]

2. cis-3-chloro-2-propene-1-ol:NAD+ oxidoreductase, EC 1.1.1.1
   H(+) + NADH(2-) + cis-3-Chloroallyl aldehyde ⇌ cis-3-chloroprop-2-en-1-ol + NAD(+)  (intracellular)
   Genes: VNG_RS10245 [VNG2617G]

3. Chloroacetaldehyde:NAD+ oxidoreductase, EC 1.2.1.-, 1.2.1.3
   2 H(+) + NADH(2-) + chloroacetate ⇌ chloroacetaldehyde + H2O + NAD(+)  (intracellular)
   Genes: VNG_RS03030 [VNG0771G] or VNG_RS09835 [VNG2513G]

4. R05237, EC 1.2.1.3
   H2O + trans-3-Chloroallyl aldehyde ⇌ 2 H(+) + 3-chloroacrylate  (intracellular)
   Genes: VNG_RS03030 [VNG0771G] or VNG_RS09835 [VNG2513G]

5. R05238, EC 1.2.1.3
   H2O + cis-3-Chloroallyl aldehyde ⇌ 2 H(+) + cis-3-Chloroacrylic acid  (intracellular)
   Genes: VNG_RS03030 [VNG0771G] or VNG_RS09835 [VNG2513G]